# D-Amino acid metabolism - Staphylococcus haemolyticus Sh29/312/L2
KEGG pathway shh00470
Organism: Staphylococcus haemolyticus Sh29/312/L2 (Prokaryotes > Bacteria > Bacilli > Staphylococcus)
The steps and any description are KEGG's general ones. This genome's genes are matched to them by orthology.
Class: Metabolism > Metabolism of other amino acids

## Reactions
* D-Ornithine <=> 5-Amino-2-oxopentanoic acid. D-Ornithine + 2-Oxo acid <=> 5-Amino-2-oxopentanoic acid + D-Amino acid (R02459, EC 2.6.1.21). Catalysed by D-alanine transaminase: dat (ShL2_01058).
* D-Arginine <=> 5-Guanidino-2-oxopentanoate. D-Arginine + 2-Oxo acid <=> 5-Guanidino-2-oxopentanoate + D-Amino acid (R02924, EC 2.6.1.21). Catalysed by D-alanine transaminase: dat.
* L-Alanine <=> D-Alanine (R00401, EC 5.1.1.1). Catalysed by alanine racemase: alr2 (ShL2_01392), alr (ShL2_00851).
* D-Alanine <=> Pyruvate. D-Alanine + 2-Oxoglutarate <=> Pyruvate + D-Glutamate (R01148, EC 2.6.1.21). Catalysed by D-alanine transaminase: dat.
* D-Alanine => D-Alanyl-D-alanine. ATP + 2 D-Alanine <=> ADP + Orthophosphate + D-Alanyl-D-alanine (R01150, EC 6.3.2.4). Catalysed by D-alanine-D-alanine ligase: ddl (ShL2_00844).
* D-Alanine <=> Pyruvate. D-Amino acid + Pyruvate <=> 2-Oxo acid + D-Alanine (R01344, EC 2.6.1.21). Catalysed by D-alanine transaminase: dat.
* D-Alanine => O-D-Alanyl-poly(ribitol phosphate). ATP + D-Alanine + Poly(ribitol phosphate) <=> AMP + Diphosphate + O-D-Alanyl-poly(ribitol phosphate) (R02718, EC 6.1.1.13). Catalysed by D-alanine--poly(phosphoribitol) ligase subunit 2: dltC (ShL2_01879).
* D-Glutamine => D-Glutamate. D-Glutamine + H2O <=> D-Glutamate + Ammonia (R01579, EC 3.5.1.2). Catalysed by phosphoribosylformylglycinamidine synthase subunit PurQ / glutaminase: purQ (ShL2_01758).
* D-Glutamate => UDP-N-acetylmuramoyl-L-alanyl-D-glutamate. ATP + UDP-N-acetylmuramoyl-L-alanine + D-Glutamate <=> ADP + Orthophosphate + UDP-N-acetylmuramoyl-L-alanyl-D-glutamate (R02783, EC 6.3.2.9). Catalysed by UDP-N-acetylmuramoylalanine--D-glutamate ligase: murD (ShL2_01665).
* L-Glutamate <=> D-Glutamate (R00260, EC 5.1.1.3). Catalysed by glutamate racemase: murI (ShL2_01681).
* L-Ornithine <=> D-Ornithine (R00672, EC 5.1.1.12). Catalysed by ornithine racemase: ShL2_00755.
* D-Phenylalanine <=> Phenylpyruvate. D-Phenylalanine + 2-Oxoglutarate <=> Phenylpyruvate + D-Glutamate (R01582, EC 2.6.1.21). Catalysed by D-alanine transaminase: dat.
* meso-2,6-Diaminoheptanedioate => L-Lysine. meso-2,6-Diaminoheptanedioate <=> L-Lysine + CO2 (R00451, EC 4.1.1.20). Catalysed by diaminopimelate decarboxylase: lysA (ShL2_01391).
* D-Lysine => 6-Amino-2-oxohexanoate. D-Lysine + 2-Oxo acid <=> 6-Amino-2-oxohexanoate + D-Amino acid (R02851, EC 2.6.1.21). Catalysed by D-alanine transaminase: dat.
